A KEGG organism pathway
Organism: Bipolaris sorokiniana (Eukaryotes > Fungi > Ascomycetes > Dothideomycetes) (part 11 of 11)
Projected from a reference pathway through KEGG orthologs, so not all of it need apply to this organism.

Further reactions
- 5,6-Dihydroxyindole <=> Indole-5,6-quinone. 2 5,6-Dihydroxyindole + Oxygen <=> 2 Indole-5,6-quinone + 2 H2O (R04884, EC 1.14.18.1). Catalysed by tyrosinase: COCSADRAFT_107681, COCSADRAFT_182139, COCSADRAFT_190822, COCSADRAFT_193604, COCSADRAFT_195337, COCSADRAFT_195395, COCSADRAFT_196077, COCSADRAFT_33785, COCSADRAFT_355670, COCSADRAFT_358132, COCSADRAFT_79172, COCSADRAFT_79558.
- Aminoacetone <=> Methylglyoxal. Aminoacetone + H2O + Oxygen <=> Methylglyoxal + Ammonia + Hydrogen peroxide (R02529, EC 1.4.3.21, 1.4.3.4). Catalysed by monoamine oxidase: COCSADRAFT_94107; primary-amine oxidase: COCSADRAFT_122608, COCSADRAFT_134423, COCSADRAFT_183317, COCSADRAFT_197311, COCSADRAFT_290377, COCSADRAFT_35183.
- Phylloquinone <=> Phylloquinol. Phylloquinone + NADH + H+ <=> Phylloquinol + NAD+ (R03816, EC 1.6.5.2). Catalysed by NAD(P)H dehydrogenase (quinone): COCSADRAFT_145223.
- Tryparedoxin <=> Tryparedoxin disulfide. 2'-Deoxyribonucleoside diphosphate + Tryparedoxin disulfide + H2O <=> Ribonucleoside diphosphate + Tryparedoxin (R08363, EC 1.17.4.1). Catalysed by ribonucleoside-diphosphate reductase subunit M1: COCSADRAFT_33284; ribonucleoside-diphosphate reductase subunit M2: COCSADRAFT_181130.
- Protein lysine <=> Protein N6-methyl-L-lysine. Protein lysine + S-Adenosyl-L-methionine <=> Protein N6-methyl-L-lysine + S-Adenosyl-L-homocysteine (R03875, EC 2.1.1.354, 2.1.1.355, 2.1.1.359, 2.1.1.360). Catalysed by [histone H3]-lysine9 N-trimethyltransferase SUV39H: COCSADRAFT_123285; [histone H3]-lysine4 N-trimethyltransferase SETD1: COCSADRAFT_162605; [histone H3]-lysine79 N-trimethyltransferase: COCSADRAFT_116087; [histone H3]-lysine36 N-trimethyltransferase: COCSADRAFT_258710.
- Protein N6-methyl-L-lysine <=> Protein N6,N6-dimethyl-L-lysine. S-Adenosyl-L-methionine + Protein N6-methyl-L-lysine <=> S-Adenosyl-L-homocysteine + Protein N6,N6-dimethyl-L-lysine (R04866, EC 2.1.1.354, 2.1.1.355, 2.1.1.359, 2.1.1.360, 2.1.1.362). Catalysed by [histone H3]-lysine9 N-trimethyltransferase SUV39H: COCSADRAFT_123285; [histone H3]-lysine4 N-trimethyltransferase SETD1: COCSADRAFT_162605; [histone H3]-lysine79 N-trimethyltransferase: COCSADRAFT_116087; [histone H4]-N-methyl-L-lysine20 N-methyltransferase: COCSADRAFT_37170; [histone H3]-lysine36 N-trimethyltransferase: COCSADRAFT_258710.
- Protein N6,N6-dimethyl-L-lysine <=> Protein N6,N6,N6-trimethyl-L-lysine. S-Adenosyl-L-methionine + Protein N6,N6-dimethyl-L-lysine <=> S-Adenosyl-L-homocysteine + Protein N6,N6,N6-trimethyl-L-lysine (R04867, EC 2.1.1.354, 2.1.1.355, 2.1.1.359, 2.1.1.360). Catalysed by [histone H3]-lysine9 N-trimethyltransferase SUV39H: COCSADRAFT_123285; [histone H3]-lysine4 N-trimethyltransferase SETD1: COCSADRAFT_162605; [histone H3]-lysine79 N-trimethyltransferase: COCSADRAFT_116087; [histone H3]-lysine36 N-trimethyltransferase: COCSADRAFT_258710.
- Glutaminyl-tRNA <=> L-Glutamyl-tRNA(Gln). Glutaminyl-tRNA + L-Glutamate + Orthophosphate + ADP <=> L-Glutamyl-tRNA(Gln) + L-Glutamine + ATP + H2O (R03905, EC 6.3.5.7). Catalysed by aspartyl-tRNA(Asn)/glutamyl-tRNA(Gln) amidotransferase subunit A: COCSADRAFT_185877; aspartyl-tRNA(Asn)/glutamyl-tRNA(Gln) amidotransferase subunit B: COCSADRAFT_112659.
- 3'-CMP <=> Cytidine. 3'-CMP + H2O <=> Cytidine + Orthophosphate (R02370, EC 3.1.3.6). Catalysed by 5'/3'-nucleotidase: COCSADRAFT_32652.
- 3-Hydroxyisovaleryl-CoA <=> 3-Methylcrotonyl-CoA. 3-Hydroxyisovaleryl-CoA <=> 3-Methylcrotonyl-CoA + H2O (R04137, EC 4.2.1.17). Catalysed by enoyl-CoA hydratase: COCSADRAFT_149743.
- Globoside <=> alpha-D-Galactosyl-(1->4)-beta-D-galactosyl-(1->4)-beta-D-glucosyl-(1<->1)-ceramide. alpha-D-Galactosyl-(1->4)-beta-D-galactosyl-(1->4)-beta-D-glucosyl-(1<->1)-ceramide + N-Acetyl-D-galactosamine <=> Globoside + H2O (R04184, EC 3.2.1.52). Catalysed by hexosaminidase: COCSADRAFT_185520, COCSADRAFT_33675, COCSADRAFT_90769.
- alpha-D-Galactosyl-(1->4)-beta-D-galactosyl-(1->4)-beta-D-glucosyl-(1<->1)-ceramide <=> Lactosylceramide. alpha-D-Galactosyl-(1->4)-beta-D-galactosyl-(1->4)-beta-D-glucosyl-(1<->1)-ceramide + H2O <=> D-Galactose + Lactosylceramide (R03618, EC 3.2.1.22). Catalysed by alpha-galactosidase: COCSADRAFT_134014, COCSADRAFT_136317, COCSADRAFT_174714, COCSADRAFT_27614.
- (2S,3S)-3-Hydroxy-2-methylbutanoyl-CoA <=> 2-Methylbut-2-enoyl-CoA. (2S,3S)-3-Hydroxy-2-methylbutanoyl-CoA <=> 2-Methylbut-2-enoyl-CoA + H2O (R04204, EC 4.2.1.17). Catalysed by enoyl-CoA hydratase: COCSADRAFT_149743.
- 2-Methylbut-2-enoyl-CoA <=> (S)-2-Methylbutanoyl-CoA. (S)-2-Methylbutanoyl-CoA + Acceptor <=> 2-Methylbut-2-enoyl-CoA + Reduced acceptor (R03172, EC 1.3.8.5, 1.3.8.7). Catalysed by acyl-CoA dehydrogenase: COCSADRAFT_137194, COCSADRAFT_156891, COCSADRAFT_32157; short-chain 2-methylacyl-CoA dehydrogenase: COCSADRAFT_40781.
- 2-Aminoethylphosphonate <=> CMP-2-aminoethylphosphonate. CTP + 2-Aminoethylphosphonate <=> Diphosphate + CMP-2-aminoethylphosphonate (R04247, EC 2.7.7.14). Catalysed by ethanolamine-phosphate cytidylyltransferase: COCSADRAFT_121554.
- CMP-2-aminoethylphosphonate <=> Diacylglyceryl-2-aminoethylphosphonate. CMP-2-aminoethylphosphonate + 1,2-Diacyl-sn-glycerol <=> CMP + Diacylglyceryl-2-aminoethylphosphonate (R04920, EC 2.7.8.1). Catalysed by ethanolaminephosphotransferase: COCSADRAFT_161521, COCSADRAFT_35446.
- O-1-Alk-1-enyl-2-acyl-sn-glycero-3-phosphoethanolamine <=> 1-Alkenyl-2-acylglycerol. O-1-Alk-1-enyl-2-acyl-sn-glycero-3-phosphoethanolamine + CMP <=> 1-Alkenyl-2-acylglycerol + CDP-ethanolamine (R07384, EC 2.7.8.1). Catalysed by ethanolaminephosphotransferase: COCSADRAFT_161521, COCSADRAFT_35446.
- O-1-Alk-1-enyl-2-acyl-sn-glycero-3-phosphoethanolamine <=> 2-Acyl-1-(1-alkenyl)-sn-glycero-3-phosphate. O-1-Alk-1-enyl-2-acyl-sn-glycero-3-phosphoethanolamine + H2O <=> 2-Acyl-1-(1-alkenyl)-sn-glycero-3-phosphate + Ethanolamine (R07385, EC 3.1.4.4). Catalysed by phospholipase D1/2: COCSADRAFT_121368, COCSADRAFT_217141, COCSADRAFT_40123.
- N-Acetyl-D-galactosaminyl-(N-acetylneuraminyl)-D-galactosyl-D-glucosylceramide <=> GM3. N-Acetyl-D-galactosaminyl-(N-acetylneuraminyl)-D-galactosyl-D-glucosylceramide + H2O <=> GM3 + N-Acetyl-D-galactosamine (R04586, EC 3.2.1.52). Catalysed by hexosaminidase: COCSADRAFT_185520, COCSADRAFT_33675, COCSADRAFT_90769.
- 5-Hydroxyindoleacetaldehyde <=> 5-Hydroxyindoleacetate. 5-Hydroxyindoleacetaldehyde + NAD+ + H2O <=> 5-Hydroxyindoleacetate + H+ + NADH (R04903, EC 1.2.1.3). Catalysed by aldehyde dehydrogenase (NAD+): COCSADRAFT_116875, COCSADRAFT_131194, COCSADRAFT_157857, COCSADRAFT_159481, COCSADRAFT_159504, COCSADRAFT_176750, COCSADRAFT_183174, COCSADRAFT_23003, COCSADRAFT_28936, COCSADRAFT_30293.
- 5-Hydroxykynurenamine <=> 4,6-Dihydroxyquinoline. 5-Hydroxykynurenamine + H2O + Oxygen <=> 4,6-Dihydroxyquinoline + Ammonia + Hydrogen peroxide + H2O (R04908, EC 1.4.3.4). Catalysed by monoamine oxidase: COCSADRAFT_94107.
- 5-Hydroxykynurenamine <=> 5-Hydroxykynurenine. 5-Hydroxykynurenamine + CO2 <=> 5-Hydroxykynurenine (R04909, EC 4.1.1.28). Catalysed by aromatic-L-amino-acid/L-tryptophan decarboxylase: COCSADRAFT_165237.
- Se-Methyl-L-selenocysteine <=> Methaneselenol. Se-Methyl-L-selenocysteine + H2O <=> Pyruvate + Ammonia + Methaneselenol (R09366, EC 4.4.1.1). Catalysed by cystathionine gamma-lyase: COCSADRAFT_33846.
- L-Selenocysteine <=> L-Selenocystathionine. O-Phosphorylhomoserine + L-Selenocysteine <=> L-Selenocystathionine + Orthophosphate (R04944, EC 2.5.1.48). Catalysed by cystathionine gamma-synthase: COCSADRAFT_33618.
- L-Selenocystathionine <=> Selenohomocysteine. L-Selenocystathionine + H2O <=> Selenohomocysteine + Ammonia + Pyruvate (R04941, EC 4.4.1.13). Catalysed by cysteine-S-conjugate beta-lyase: COCSADRAFT_87624.
- Selenohomocysteine <=> L-Selenomethionine. Selenohomocysteine + 5-Methyltetrahydropteroyltri-L-glutamate <=> L-Selenomethionine + Tetrahydropteroyltri-L-glutamate (R09365, EC 2.1.1.14). Catalysed by 5-methyltetrahydropteroyltriglutamate--homocysteine methyltransferase: COCSADRAFT_121581.
- L-Selenomethionine <=> Methaneselenol. L-Selenomethionine + H2O <=> Methaneselenol + Ammonia + 2-Oxobutanoate (R04770, EC 4.4.1.1). Catalysed by cystathionine gamma-lyase: COCSADRAFT_33846.
- L-Selenomethionine <=> Selenomethionyl-tRNA(Met). ATP + L-Selenomethionine + tRNA(Met) <=> AMP + Diphosphate + Selenomethionyl-tRNA(Met) (R04773, EC 6.1.1.10). Catalysed by methionyl-tRNA synthetase: COCSADRAFT_121626, COCSADRAFT_122325.
- L-Selenocysteine <=> L-Selenocystathionine. O-Succinyl-L-homoserine + L-Selenocysteine <=> L-Selenocystathionine + Succinate (R04946, EC 2.5.1.48). Catalysed by cystathionine gamma-synthase: COCSADRAFT_33618.
- GA2 <=> Lactosylceramide. GA2 + H2O <=> Lactosylceramide + N-Acetyl-D-galactosamine (R03492, EC 3.2.1.52). Catalysed by hexosaminidase: COCSADRAFT_185520, COCSADRAFT_33675, COCSADRAFT_90769.
- Guanosine 3'-phosphate <=> Guanosine. Guanosine 3'-phosphate + H2O <=> Guanosine + Orthophosphate (R02148, EC 3.1.3.6). Catalysed by 5'/3'-nucleotidase: COCSADRAFT_32652.
- trans-3-Chloroacrylic acid <=> trans-3-Chloroallyl aldehyde. trans-3-Chloroallyl aldehyde + H2O <=> trans-3-Chloroacrylic acid + 2 H+ (R05237, EC 1.2.1.3). Catalysed by aldehyde dehydrogenase (NAD+): COCSADRAFT_116875, COCSADRAFT_131194, COCSADRAFT_157857, COCSADRAFT_159481, COCSADRAFT_159504, COCSADRAFT_176750, COCSADRAFT_183174, COCSADRAFT_23003, COCSADRAFT_28936, COCSADRAFT_30293.
- trans-3-Chloroallyl aldehyde <=> trans-3-Chloro-2-propene-1-ol. trans-3-Chloro-2-propene-1-ol + NAD+ <=> trans-3-Chloroallyl aldehyde + NADH + H+ (R05233, EC 1.1.1.1). Catalysed by S-(hydroxymethyl)glutathione dehydrogenase / alcohol dehydrogenase: COCSADRAFT_128373; alcohol dehydrogenase, propanol-preferring: COCSADRAFT_102345, COCSADRAFT_105805, COCSADRAFT_169041, COCSADRAFT_31931, COCSADRAFT_341489, COCSADRAFT_91429.
- cis-3-Chloroacrylic acid <=> cis-3-Chloroallyl aldehyde. cis-3-Chloroallyl aldehyde + H2O <=> cis-3-Chloroacrylic acid + 2 H+ (R05238, EC 1.2.1.3). Catalysed by aldehyde dehydrogenase (NAD+): COCSADRAFT_116875, COCSADRAFT_131194, COCSADRAFT_157857, COCSADRAFT_159481, COCSADRAFT_159504, COCSADRAFT_176750, COCSADRAFT_183174, COCSADRAFT_23003, COCSADRAFT_28936, COCSADRAFT_30293.
- cis-3-Chloroallyl aldehyde <=> cis-3-Chloro-2-propene-1-ol. cis-3-Chloro-2-propene-1-ol + NAD+ <=> cis-3-Chloroallyl aldehyde + NADH + H+ (R05234, EC 1.1.1.1). Catalysed by S-(hydroxymethyl)glutathione dehydrogenase / alcohol dehydrogenase: COCSADRAFT_128373; alcohol dehydrogenase, propanol-preferring: COCSADRAFT_102345, COCSADRAFT_105805, COCSADRAFT_169041, COCSADRAFT_31931, COCSADRAFT_341489, COCSADRAFT_91429.
- Chloroacetic acid <=> Chloroacetaldehyde. Chloroacetaldehyde + NAD+ + H2O <=> Chloroacetic acid + NADH + H+ (R05286, EC 1.2.1.3). Catalysed by aldehyde dehydrogenase (NAD+): COCSADRAFT_116875, COCSADRAFT_131194, COCSADRAFT_157857, COCSADRAFT_159481, COCSADRAFT_159504, COCSADRAFT_176750, COCSADRAFT_183174, COCSADRAFT_23003, COCSADRAFT_28936, COCSADRAFT_30293.
- 1-Phosphatidyl-1D-myo-inositol 3,5-bisphosphate <=> 1-Phosphatidyl-1D-myo-inositol 3-phosphate. ATP + 1-Phosphatidyl-1D-myo-inositol 3-phosphate <=> ADP + 1-Phosphatidyl-1D-myo-inositol 3,5-bisphosphate (R05802, EC 2.7.1.150). Catalysed by 1-phosphatidylinositol-3-phosphate 5-kinase: COCSADRAFT_35616.
- L-Allothreonine <=> Glycine. L-Allothreonine <=> Glycine + Acetaldehyde (R06171, EC 4.1.2.48). Catalysed by threonine aldolase: COCSADRAFT_100100, COCSADRAFT_344444, COCSADRAFT_37745.
- D-Arabitol <=> D-Ribulose. D-Arabitol + NAD+ <=> D-Ribulose + NADH + H+ (R07134, EC 1.1.1.250). Catalysed by D-arabinitol 2-dehydrogenase: COCSADRAFT_138696.
- D-Arabitol <=> D-Xylulose. D-Arabitol + NADP+ <=> D-Xylulose + NADPH + H+ (R07143, EC 1.1.1.287). Catalysed by D-arabinitol dehydrogenase (NADP+): COCSADRAFT_136377.
- D-Arabitol <=> D-Ribulose. D-Arabitol + NADP+ <=> D-Ribulose + NADPH + H+ (R07144, EC 1.1.1.287). Catalysed by D-arabinitol dehydrogenase (NADP+): COCSADRAFT_136377.
- D-Sorbitol <=> L-Sorbose. D-Sorbitol + NADP+ <=> L-Sorbose + NADPH + H+ (R07346, EC 1.1.1.289). Catalysed by sorbose reductase: COCSADRAFT_32603, COCSADRAFT_34195.
- 1-(1-Alkenyl)-sn-glycero-3-phosphoethanolamine <=> O-1-Alk-1-enyl-2-acyl-sn-glycero-3-phosphoethanolamine. O-1-Alk-1-enyl-2-acyl-sn-glycero-3-phosphoethanolamine + H2O <=> 1-(1-Alkenyl)-sn-glycero-3-phosphoethanolamine + Carboxylate (R07379, EC 3.1.1.4). Catalysed by TAG lipase / steryl ester hydrolase / phospholipase A2 / LPA acyltransferase: COCSADRAFT_309890; cytosolic phospholipase A2: COCSADRAFT_121006.
- (R)-Lipoate <=> Lipoyl-AMP. ATP + (R)-Lipoate <=> Diphosphate + Lipoyl-AMP (R07770, EC 6.3.1.20). Catalysed by lipoate---protein ligase: COCSADRAFT_201285.
- Phosphatidylinositol-3,4,5-trisphosphate <=> 1-Phosphatidyl-1D-myo-inositol 3,4-bisphosphate. Phosphatidylinositol-3,4,5-trisphosphate + H2O <=> 1-Phosphatidyl-1D-myo-inositol 3,4-bisphosphate + Orthophosphate (R09827, EC 3.1.3.36). Catalysed by inositol polyphosphate 5-phosphatase INPP5B/F: COCSADRAFT_83042.
- 1D-chiro-Inositol <=> 1-Keto-D-chiro-inositol. 1D-chiro-Inositol + NAD+ <=> 1-Keto-D-chiro-inositol + NADH + H+ (R09951, EC 1.1.1.369). Catalysed by myo-inositol 2-dehydrogenase / D-chiro-inositol 1-dehydrogenase: COCSADRAFT_78822.
- Linamarin <=> Acetone cyanohydrin. Linamarin + H2O <=> Acetone cyanohydrin + beta-D-Glucose (R10040, EC 3.2.1.21). Catalysed by beta-glucosidase: COCSADRAFT_40972; beta-glucosidase: COCSADRAFT_147352, COCSADRAFT_149139, COCSADRAFT_172018, COCSADRAFT_176363, COCSADRAFT_207962, COCSADRAFT_208959, COCSADRAFT_210169, COCSADRAFT_305111, COCSADRAFT_33859, COCSADRAFT_36171, COCSADRAFT_40034, COCSADRAFT_94688.
- Nitroalkane <=> Nitrite. Nitroalkane + H2O + Oxygen <=> Aldehyde + Nitrite + Hydrogen peroxide (R10388, EC 1.7.3.1). Catalysed by nitroalkane oxidase: COCSADRAFT_112376.
- Nitroalkane <=> Nitrite. Nitroalkane + H2O + Oxygen <=> Ketone + Nitrite + Hydrogen peroxide (R10389, EC 1.7.3.1). Catalysed by nitroalkane oxidase: COCSADRAFT_112376.
- L-Rhamnose <=> L-Rhamnono-1,4-lactone. L-Rhamnose + NADP+ <=> L-Rhamnono-1,4-lactone + NADPH + H+ (R10788, EC 1.1.1.377, 1.1.1.378). Catalysed by L-rhamnose 1-dehydrogenase: COCSADRAFT_40878.
- Very-long-chain (3R)-3-hydroxyacyl-CoA <=> Very-long-chain 3-oxoacyl-CoA. Very-long-chain (3R)-3-hydroxyacyl-CoA + NADP+ <=> Very-long-chain 3-oxoacyl-CoA + NADPH + H+ (R10826, EC 1.1.1.330). Catalysed by 17beta-estradiol 17-dehydrogenase / very-long-chain 3-oxoacyl-CoA reductase: COCSADRAFT_88402.
- Very-long-chain (3R)-3-hydroxyacyl-CoA <=> Very-long-chain trans-2,3-dehydroacyl-CoA. Very-long-chain (3R)-3-hydroxyacyl-CoA <=> Very-long-chain trans-2,3-dehydroacyl-CoA + H2O (R10827, EC 4.2.1.134). Catalysed by very-long-chain (3R)-3-hydroxyacyl-CoA dehydratase: COCSADRAFT_159899, COCSADRAFT_91005.
- L-Allothreonine <=> L-2-Amino-3-oxobutanoic acid. L-Allothreonine + NADP+ <=> L-2-Amino-3-oxobutanoic acid + NADPH + H+ (R10851, EC 1.1.1.381). Catalysed by 3-hydroxy acid dehydrogenase / malonic semialdehyde reductase: COCSADRAFT_155785.
- 1-Phosphatidyl-1D-myo-inositol 3,5-bisphosphate <=> 1-Phosphatidyl-1D-myo-inositol 5-phosphate. 1-Phosphatidyl-1D-myo-inositol 3,5-bisphosphate + H2O <=> 1-Phosphatidyl-1D-myo-inositol 5-phosphate + Orthophosphate (R10928, EC 3.1.3.95). Catalysed by myotubularin-related protein 6/7/8: COCSADRAFT_98941.
- (S)-2-Aminobutanoate <=> 2-Oxobutanoate. (S)-2-Aminobutanoate + 2-Oxoglutarate <=> 2-Oxobutanoate + L-Glutamate (R10991, EC 2.6.1.42). Catalysed by branched-chain amino acid aminotransferase: COCSADRAFT_122992, COCSADRAFT_247825, COCSADRAFT_38867.
- (S)-2-Aminobutanoate <=> gamma-L-Glutamyl-L-2-aminobutyrate. ATP + L-Glutamate + (S)-2-Aminobutanoate <=> ADP + Orthophosphate + gamma-L-Glutamyl-L-2-aminobutyrate (R10993, EC 6.3.2.2). Catalysed by glutamate---cysteine ligase catalytic subunit: COCSADRAFT_348445; glutamate---cysteine ligase regulatory subunit: COCSADRAFT_194314.
- gamma-L-Glutamyl-L-2-aminobutyrate <=> Ophthalmate. ATP + gamma-L-Glutamyl-L-2-aminobutyrate + Glycine <=> ADP + Orthophosphate + Ophthalmate (R10994, EC 6.3.2.3). Catalysed by glutathione synthase: COCSADRAFT_34374.
- L-Rhamnose <=> L-Rhamnono-1,4-lactone. L-Rhamnose + NAD+ <=> L-Rhamnono-1,4-lactone + NADH + H+ (R10995, EC 1.1.1.378). Catalysed by L-rhamnose 1-dehydrogenase: COCSADRAFT_40878.
- (R)-Lipoate <=> Enzyme N6-(lipoyl)lysine. ATP + (R)-Lipoate + [Lipoyl-carrier protein]-L-lysine <=> Protein N6-(lipoyl)lysine + AMP + Diphosphate (R11143, EC 6.3.1.20). Catalysed by lipoate---protein ligase: COCSADRAFT_201285.
- Isomaltose <=> D-Glucose. Isomaltose + H2O <=> alpha-D-Glucose + D-Glucose (R01718, EC 3.2.1.10). Catalysed by oligo-1,6-glucosidase: COCSADRAFT_177374, COCSADRAFT_343810, COCSADRAFT_95603.
- 1-Phosphatidyl-1D-myo-inositol 3,5-bisphosphate <=> 1-Phosphatidyl-1D-myo-inositol 3-phosphate. 1-Phosphatidyl-1D-myo-inositol 3,5-bisphosphate + H2O <=> 1-Phosphatidyl-1D-myo-inositol 3-phosphate + Orthophosphate (R12124, EC 3.1.3.-). Catalysed by phosphatidylinositol 3,5-bisphosphate 5-phosphatase: COCSADRAFT_32245.
- Polyprenol <=> Dolichol. Dolichol + NADP+ <=> Polyprenol + NADPH + H+ (R12299, EC 1.3.1.94). Catalysed by 3-oxo-5-alpha-steroid 4-dehydrogenase 3 / polyprenol reductase: COCSADRAFT_40094.
- Dolichal <=> ditrans,polycis-Polyprenal. Dolichal + NADP+ <=> ditrans,polycis-Polyprenal + NADPH + H+ (R13444, EC 1.3.1.94). Catalysed by 3-oxo-5-alpha-steroid 4-dehydrogenase 3 / polyprenol reductase: COCSADRAFT_40094.
- (R)-Lipoate <=> Lipoylprotein. ATP + (R)-Lipoate + Glycine cleavage system H <=> Lipoylprotein + AMP + Diphosphate (R12433, EC 6.3.1.20). Catalysed by lipoate---protein ligase: COCSADRAFT_201285.
- Dihydrolipoate <=> Dihydrolipoyl-AMP. ATP + Dihydrolipoate <=> Dihydrolipoyl-AMP + Diphosphate (R12434). Catalysed by lipoate---protein ligase: COCSADRAFT_201285.
- C22972 <=> C22966 + Hexadecanoic acid. C22972 + H2O <=> C22966 + Hexadecanoic acid (R12687, EC 3.-.-.-). Catalysed by GPI inositol-deacylase: COCSADRAFT_219010.
- C22966 <=> C22967. C22966 + H2O <=> C22967 + Unsaturated fatty acid (R13395, EC 3.1.1.-). Catalysed by post-GPI attachment to proteins factor 3: COCSADRAFT_185894.
- Daidzin <=> Daidzein. Daidzin + H2O <=> Daidzein + beta-D-Glucose (R13051, EC 3.2.1.21). Catalysed by beta-glucosidase: COCSADRAFT_147352, COCSADRAFT_149139, COCSADRAFT_172018, COCSADRAFT_176363, COCSADRAFT_207962, COCSADRAFT_208959, COCSADRAFT_210169, COCSADRAFT_305111, COCSADRAFT_33859, COCSADRAFT_36171, COCSADRAFT_40034, COCSADRAFT_94688.
- beta-D-Fructose 2,6-bisphosphate <=> D-Fructose 6-phosphate. ATP + D-Fructose 6-phosphate <=> ADP + beta-D-Fructose 2,6-bisphosphate (R13202, EC 2.7.1.105). Catalysed by 6-phosphofructo-2-kinase: COCSADRAFT_175040.
- Acyl-[acyl-carrier protein] + Malonyl-[acyl-carrier protein] <=> 3-Oxoacyl-[acyl-carrier protein] + CO2 + Acyl-carrier protein (R02768, EC 2.3.1.179). Catalysed by 3-oxoacyl-[acyl-carrier-protein] synthase II: COCSADRAFT_329032.

Other genes on the map
- COCSADRAFT_78765: hypothetical protein [K00411; EC 7.1.1.8]
- COCSADRAFT_38995: hypothetical protein [K00413]
- COCSADRAFT_185112: hypothetical protein [K00415]
- COCSADRAFT_38570: hypothetical protein [K00417]
- COCSADRAFT_40209: hypothetical protein [K00418]
- COCSADRAFT_35133: hypothetical protein [K00419]
- COCSADRAFT_134937: hypothetical protein [K00507; EC 1.14.19.1]
- COCSADRAFT_141090: hypothetical protein [K00507; EC 1.14.19.1]
- COCSADRAFT_127526: hypothetical protein [K01535; EC 7.1.2.1]
- COCSADRAFT_41056: hypothetical protein [K01535; EC 7.1.2.1]
- COCSADRAFT_37763: hypothetical protein [K01549]
- COCSADRAFT_120004: hypothetical protein [K02127]
- COCSADRAFT_38374: hypothetical protein [K02128]
- COCSADRAFT_38129: hypothetical protein [K02132]
- COCSADRAFT_41155: hypothetical protein [K02133; EC 7.1.2.2]
- COCSADRAFT_35437: hypothetical protein [K02134]
- COCSADRAFT_102217: hypothetical protein [K02135]
- COCSADRAFT_161576: hypothetical protein [K02136]
- COCSADRAFT_155373: hypothetical protein [K02137]
- COCSADRAFT_36867: hypothetical protein [K02138]
- COCSADRAFT_32625: hypothetical protein [K02139]
- COCSADRAFT_40872: hypothetical protein [K02140]
- COCSADRAFT_39742: hypothetical protein [K02141]
- COCSADRAFT_35440: hypothetical protein [K02142]
- COCSADRAFT_87990: hypothetical protein [K02143]
- COCSADRAFT_148829: hypothetical protein [K02144]
- COCSADRAFT_135940: hypothetical protein [K02145; EC 7.1.2.2]
- COCSADRAFT_107457: hypothetical protein [K02146]
- COCSADRAFT_105685: hypothetical protein [K02147]
- COCSADRAFT_147910: hypothetical protein [K02148]
- COCSADRAFT_106707: hypothetical protein [K02149]
- COCSADRAFT_166085: hypothetical protein [K02150]
- COCSADRAFT_92869: hypothetical protein [K02151]
- COCSADRAFT_40931: hypothetical protein [K02152]
- COCSADRAFT_159769: hypothetical protein [K02153]
- COCSADRAFT_133651: hypothetical protein [K02154]
- COCSADRAFT_37515: hypothetical protein [K02155]
- COCSADRAFT_98697: hypothetical protein [K02155]
- COCSADRAFT_194937: hypothetical protein [K02258]
- COCSADRAFT_41140: hypothetical protein [K02263]
- COCSADRAFT_34139: hypothetical protein [K02264]
- COCSADRAFT_75843: hypothetical protein [K02265]
- COCSADRAFT_25102: hypothetical protein [K02266]
- COCSADRAFT_36742: hypothetical protein [K02267]
- COCSADRAFT_40220: hypothetical protein [K02269]
- COCSADRAFT_33349: hypothetical protein [K02272]
- COCSADRAFT_39527: hypothetical protein [K02564; EC 3.5.99.6]
- COCSADRAFT_35420: hypothetical protein [K03372; EC 2.3.1.-]
- COCSADRAFT_156169: hypothetical protein [K03885; EC 1.6.5.9]
- COCSADRAFT_31149: hypothetical protein [K03885; EC 1.6.5.9]
- COCSADRAFT_32627: hypothetical protein [K03937]
- COCSADRAFT_40036: hypothetical protein [K03938]
- COCSADRAFT_34064: hypothetical protein [K03939]
- COCSADRAFT_31934: hypothetical protein [K03946]
- COCSADRAFT_92407: hypothetical protein [K03949]
- COCSADRAFT_62517: hypothetical protein [K03950]
- COCSADRAFT_41160: hypothetical protein [K03952]
- COCSADRAFT_168071: hypothetical protein [K03953]
- COCSADRAFT_113144: hypothetical protein [K03955]
- COCSADRAFT_168663: hypothetical protein [K03959]
- COCSADRAFT_102302: hypothetical protein [K03963]
- COCSADRAFT_40696: hypothetical protein [K03964]
- COCSADRAFT_167834: hypothetical protein [K03965]
- COCSADRAFT_33725: hypothetical protein [K05289]
- COCSADRAFT_32920: hypothetical protein [K05290]
- COCSADRAFT_86986: hypothetical protein [K05291]
- COCSADRAFT_143044: hypothetical protein [K05292]
- COCSADRAFT_140249: hypothetical protein [K05293]
- COCSADRAFT_41481: glycosyltransferase family 62 protein [K05529; EC 2.4.1.232]
- COCSADRAFT_119994: glycosyltransferase family 34 protein [K05531; EC 2.4.1.-]
- COCSADRAFT_135365: glycosyltransferase family 34 protein [K05531; EC 2.4.1.-]
- COCSADRAFT_354910: glycosyltransferase family 34 protein [K05531; EC 2.4.1.-]
- COCSADRAFT_155518: glycosyltransferase family 34 protein [K05532; EC 2.4.1.-]
- COCSADRAFT_186613: glycosyltransferase family 62 protein [K05533; EC 2.4.1.-]
- COCSADRAFT_288637: glycosyltransferase family 71 protein [K05535; EC 2.4.1.-]
- COCSADRAFT_31916: hypothetical protein [K08738]
- COCSADRAFT_255949: hypothetical protein [K10256; EC 1.14.19.6, 1.14.19.22]
- COCSADRAFT_109708: hypothetical protein [K11353]
- COCSADRAFT_31919: hypothetical protein [K19029; EC 2.7.1.105, 3.1.3.46]
- COCSADRAFT_262317: hypothetical protein [K19030; EC 2.7.1.105, 3.1.3.46]
- COCSADRAFT_119065: hypothetical protein [K19200]
- COCSADRAFT_37499: hypothetical protein [K21830; EC 3.1.3.75]
- COCSADRAFT_201556: glycosyltransferase family 20 protein [K22337]
- COCSADRAFT_263376: hypothetical protein [K22993; EC 1.14.19.6, 1.14.19.-]
- COCSADRAFT_33397: hypothetical protein [K25162]

Name of this pathway: Metabolic pathways - Bipolaris sorokiniana
KEGG pathway bsc01100

Modules complete in this genome
- Valine/isoleucine biosynthesis, pyruvate => valine / 2-oxobutanoate => isoleucine (M00019)
- Serine biosynthesis, glycerate-3P => serine (M00020)
- Shikimate pathway, phosphoenolpyruvate + erythrose-4P => chorismate (M00022)
- Phenylalanine biosynthesis, chorismate => phenylpyruvate => phenylalanine (M00024)
- Tyrosine biosynthesis, chorismate => HPP => tyrosine (M00025)
- GABA (gamma-Aminobutyrate) shunt (M00027)
- C10-C20 isoprenoid biosynthesis, non-plant eukaryotes (M00367)
- Histidine biosynthesis, PRPP => histidine (M00026)
- Ornithine biosynthesis, glutamate => ornithine (M00028)
- Lysine biosynthesis, AAA pathway, 2-oxoglutarate => 2-aminoadipate => lysine (M00030)
- Methionine degradation (M00035)
- Ubiquinone biosynthesis, eukaryotes, 4-hydroxybenzoate + polyprenyl-PP => ubiquinone (M00128)
- Adenine ribonucleotide biosynthesis, IMP => ADP,ATP (M00049)
- Guanine ribonucleotide biosynthesis, IMP => GDP,GTP (M00050)
- Pyrimidine ribonucleotide biosynthesis, UMP => UDP/UTP,CDP/CTP (M00052)
- Polyamine biosynthesis, arginine => ornithine => putrescine (M00134)
- Formaldehyde assimilation, xylulose monophosphate pathway (M00344)
- Deoxyribonucleotide biosynthesis, ADP/GDP/CDP/UDP => dATP/dGTP/dCTP/dUTP (M00053)
- Methionine salvage pathway (M00034)
- beta-Oxidation, acyl-CoA synthesis (M00086)
- C1-unit interconversion, eukaryotes (M00141)
- Cysteine biosynthesis, homocysteine + serine => cysteine (M00338)
- NADH dehydrogenase (ubiquinone) Fe-S protein/flavoprotein complex, mitochondria (M00143)
- Succinate dehydrogenase (ubiquinone) (M00148)
- Citrate cycle, first carbon oxidation, oxaloacetate => 2-oxoglutarate (M00010)
- Glyoxylate cycle (M00012)
- Glycolysis, core module involving three-carbon compounds (M00002)
- Gluconeogenesis, oxaloacetate => fructose-6P (M00003)
- Pentose phosphate pathway (Pentose phosphate cycle) (M00004)
- PRPP biosynthesis, ribose-5P => PRPP (M00005)
- Lysine biosynthesis, 2-oxoglutarate => 2-oxoadipate (M00433)
- Pentose phosphate pathway, oxidative phase, glucose-6P => ribulose-5P (M00006)
- Glycolysis (Embden-Meyerhof pathway), glucose => pyruvate (M00001)
- Glutathione biosynthesis, glutamate => glutathione (M00118)
- Fatty acid elongation in endoplasmic reticulum (M00415)
- Pentose phosphate pathway, non-oxidative phase, fructose-6P => ribose-5P (M00007)
- Ergocalciferol biosynthesis, FPP => ergosterol/ergocalciferol (M00102)
- Malonate semialdehyde pathway, propanoyl-CoA => acetyl-CoA (M00013)
- Proline biosynthesis, glutamate => proline (M00015)
- Methionine biosynthesis, aspartate => homoserine => methionine (M00017)
- Threonine biosynthesis, aspartate => homoserine => threonine (M00018)
- Biotin biosynthesis, pimeloyl-ACP/CoA => biotin (M00123)
- C5 isoprenoid biosynthesis, mevalonate pathway (M00095)
- Lycopene biosynthesis, geranylgeranyl-PP => lycopene (M00097)
- Acylglycerol degradation (M00098)
- Sphingosine biosynthesis (M00099)
- Sphingosine degradation (M00100)
- Assimilatory sulfate reduction, sulfate => H2S (M00176)
- UDP-Glc biosynthesis, Glc => UDP-Glc (M00549)
- Galacturonate degradation, fungi, galacturonate => glycerol (M00630)
- Galactose degradation, Leloir pathway, galactose => alpha-D-glucose-1P (M00632)
- Assimilatory nitrate reduction, nitrate => ammonia (M00531)
- UDP-Gal biosynthesis, Gal => UDP-Gal (M00554)
- N-glycosylation by oligosaccharyltransferase (M00072)
- N-glycan precursor trimming (M00073)
- Isoleucine biosynthesis, threonine => 2-oxobutanoate => isoleucine (M00570)
- Leucine biosynthesis, 2-oxoisovalerate => 2-oxoisocaproate (M00432)
- Pectin degradation (M00081)
- Fatty acid biosynthesis, initiation (M00082)
- Fatty acid biosynthesis, elongation (M00083)
- Triacylglycerol biosynthesis (M00089)
- Phosphatidylcholine (PC) biosynthesis, PE => PC (M00091)
- Phosphatidylethanolamine (PE) biosynthesis, ethanolamine => PE (M00092)
- Phosphatidylethanolamine (PE) biosynthesis, PA => PS => PE (M00093)
- Ceramide biosynthesis (M00094)
- Arginine biosynthesis, ornithine => arginine (M00844)
- Glycogen degradation, glycogen => glucose-6P (M00855)
- Glycogen biosynthesis, glucose-1P => glycogen/starch (M00854)
- Lipoic acid biosynthesis, eukaryotes, octanoyl-ACP => dihydrolipoyl-H (M00882)
- Guanine ribonucleotide degradation, GMP => Urate (M00959)
- Adenine ribonucleotide degradation, AMP => Urate (M00958)
- NAD biosynthesis, tryptophan => quinolinate => NAD (M00912)
- Pyridoxal phosphate biosynthesis, R5P + glyceraldehyde-3P + glutamine => pyridoxal-P (M00916)
- Ergothioneine biosynthesis, fungi, histidine => ergothioneine (M01061)
- Ferricrocin biosynthesis, ornithine => ferricrocin (M01070)
- UDP-Galf biosynthesis, UDP-Glc => UDP-Galf (M01004)
- GDP-Man biosynthesis, Man => GDP-Man (M01015)
- GDP-Man biosynthesis, Fru-6P => GDP-Man (M01000)
- Neurosporaxanthin biosynthesis, fungi, lycopene => neurosporaxanthin (M01042)

Related pathways
- Glycolysis / Gluconeogenesis; Citrate cycle (TCA cycle); Pentose phosphate pathway; Pentose and glucuronate interconversions; Fructose and mannose metabolism; Galactose metabolism; Ascorbate and aldarate metabolism; Fatty acid biosynthesis; Fatty acid elongation; Fatty acid degradation; Cutin, suberine and wax biosynthesis; Steroid biosynthesis; Ubiquinone and other terpenoid-quinone biosynthesis; Oxidative phosphorylation; Arginine biosynthesis; Purine metabolism; Caffeine metabolism; Pyrimidine metabolism; Alanine, aspartate and glutamate metabolism; Aflatoxin biosynthesis; Glycine, serine and threonine metabolism; Monobactam biosynthesis; Cysteine and methionine metabolism; Valine, leucine and isoleucine degradation; Valine, leucine and isoleucine biosynthesis; Lysine biosynthesis; Lysine degradation; Penicillin and cephalosporin biosynthesis; Arginine and proline metabolism; Carbapenem biosynthesis; Histidine metabolism; Tyrosine metabolism; Phenylalanine metabolism; Tryptophan metabolism; Phenylalanine, tyrosine and tryptophan biosynthesis; Staurosporine biosynthesis; beta-Alanine metabolism; Taurine and hypotaurine metabolism; Phosphonate and phosphinate metabolism; Selenocompound metabolism; Cyanoamino acid metabolism; D-Amino acid metabolism; Glutathione metabolism; Starch and sucrose metabolism; N-Glycan biosynthesis; Other glycan degradation; Various types of N-glycan biosynthesis; Other types of O-glycan biosynthesis; Mannose type O-glycan biosynthesis; Amino sugar and nucleotide sugar metabolism; Glycosaminoglycan degradation; Glycerolipid metabolism; Inositol phosphate metabolism; Glycosylphosphatidylinositol (GPI)-anchor biosynthesis; Glycerophospholipid metabolism; Ether lipid metabolism; Arachidonic acid metabolism; alpha-Linolenic acid metabolism; Sphingolipid metabolism; Glycosphingolipid biosynthesis - globo and isoglobo series; Glycosphingolipid biosynthesis - ganglio series; Pyruvate metabolism; Glyoxylate and dicarboxylate metabolism; Propanoate metabolism; Butanoate metabolism; C5-Branched dibasic acid metabolism; One carbon pool by folate; Methane metabolism; Carbon fixation by Calvin cycle; Thiamine metabolism; Riboflavin metabolism; Vitamin B6 metabolism; Nicotinate and nicotinamide metabolism; Pantothenate and CoA biosynthesis; Biotin metabolism; Lipoic acid metabolism; Folate biosynthesis; Atrazine degradation; Porphyrin metabolism; Terpenoid backbone biosynthesis; Indole alkaloid biosynthesis; Diterpenoid biosynthesis; Carotenoid biosynthesis; Sesquiterpenoid and triterpenoid biosynthesis; Nitrogen metabolism; Sulfur metabolism; Biosynthesis of various plant secondary metabolites; Biosynthesis of unsaturated fatty acids
